Pathway: Exopolysaccharide biosynthesis - Salmonella enterica subsp. enterica serovar 4,[5],12:i:- 08-1736
KEGG pathway seen00543
Organism: Salmonella enterica subsp. enterica serovar 4,[5],12:i:- 08-1736 (Prokaryotes > Bacteria > Enterobacteria > Salmonella)
Projected from a reference pathway through KEGG orthologs, so not all of it need apply to this organism.
Class: Metabolism > Glycan biosynthesis and metabolism

Genes
- SE451236_16725: UDP-glucose lipid carrier transferase [K03606; EC 2.7.8.31]
- SE451236_16740: glycosyl transferase [K03208]
- SE451236_16760: acyl transferase [K03818; EC 2.3.1.-]
- SE451236_16765: glycosyl transferase [K13683; EC 2.4.-.-]
- SE451236_16775: glycosyl transferase [K13684; EC 2.4.-.-]
- SE451236_16780: acyl transferase [K03819; EC 2.3.1.-]
- SE451236_16785: glycosyl transferase [K25875]
- SE451236_16710: colanic acid biosynthesis glycosyltransferase WcaL [K16703; EC 2.4.-.-]
- SE451236_16715: colanic acid biosynthesis protein [K16710]
- SE451236_01310: UDP-phosphate alpha-N-acetylglucosaminyl 1-phosphate transferase [K02851; EC 2.7.8.33, 2.7.8.35]
- SE451236_01255: UDP-N-acetyl-D-mannosaminuronic acid transferase [K02852; EC 2.4.1.180]
- SE451236_01265: 4-alpha-L-fucosyltransferase [K12582; EC 2.4.1.325]
- cysE (SE451236_02425): serine acetyltransferase [K00640; EC 2.3.1.30]
